Carbon fixation in photosynthetic organisms in an organism or community that the file does not name
Subsystem of Automatically generated from KEGG database (eljungqvist/eciGEL), a genome-scale metabolic model of an organism or community that the file does not name. It holds 5 reactions and 3 genes.

reaction | equation | compartment | EC | gene rule | PMID
R01067: D-Fructose 6-phosphate:D-glyceraldehyde-3-phosphate glycolaldehyde transferase | D-Fructose 6-phosphate + D-Glyceraldehyde 3-phosphate + 3.52582 prot_AKU27802.1 => D-Xylulose 5-phosphate + D-Erythrose 4-phosphate | cytosol | 2.2.1.1 | IB49_16905 | -
R01067_REV: D-Fructose 6-phosphate:D-glyceraldehyde-3-phosphate glycolaldehyde transferase (reversible) | D-Xylulose 5-phosphate + D-Erythrose 4-phosphate + 0.593336 prot_AKU27802.1 => D-Fructose 6-phosphate + D-Glyceraldehyde 3-phosphate | cytosol | 2.2.1.1 | IB49_16905 | -
R01829_REV: sedoheptulose 1,7-bisphosphate D-glyceraldehyde-3-phosphate-lyase (reversible) | Glycerone phosphate + D-Erythrose 4-phosphate + 0.0191331 prot_AKU26644.1 => Sedoheptulose 1,7-bisphosphate | cytosol | 4.1.2.13 | IB49_09485 | -
R01829: sedoheptulose 1,7-bisphosphate D-glyceraldehyde-3-phosphate-lyase | Sedoheptulose 1,7-bisphosphate + 0.306674 prot_AKU26644.1 => Glycerone phosphate + D-Erythrose 4-phosphate | cytosol | 4.1.2.13 | IB49_09485 | -
R01845: Sedoheptulose 1,7-bisphosphate 1-phosphohydrolase | H2O + Sedoheptulose 1,7-bisphosphate + 177.28 prot_AKU26641.1 => Orthophosphate + Sedoheptulose 7-phosphate | cytosol | 3.1.3.11, 3.1.3.37 | IB49_09470 | -

Genes: IB49_16905, IB49_09485, IB49_09470